# D-Amino acid metabolism - Ehrlichia chaffeensis Osceola
KEGG pathway echs00470
Organism: Ehrlichia chaffeensis Osceola (Prokaryotes > Bacteria > Alphaproteobacteria > Ehrlichia)
The steps and any description are KEGG's general ones. This genome's genes are matched to them by orthology.
Only part of this genome's gene assignments is listed here.
Class: Metabolism > Metabolism of other amino acids

Reactions:
  D-Glutamine => D-Glutamate. D-Glutamine + H2O <=> D-Glutamate + Ammonia (R01579, EC 3.5.1.2). Catalysed by phosphoribosylformylglycinamidine synthase subunit PurQ / glutaminase: ECHOSC_0316.
  LL-2,6-Diaminoheptanedioate <=> meso-2,6-Diaminoheptanedioate (R02735, EC 5.1.1.7). Catalysed by diaminopimelate epimerase: dapF (ECHOSC_1022).
  meso-2,6-Diaminoheptanedioate => L-Lysine. meso-2,6-Diaminoheptanedioate <=> L-Lysine + CO2 (R00451, EC 4.1.1.20). Catalysed by diaminopimelate decarboxylase: lysA (ECHOSC_0428).
